One subsystem of SyringaeB728a (uditakankananonononono/mega27-02-virtual-cell), a genome-scale metabolic model of an organism or community that the file does not name: 5 reactions and 6 genes.
The model file names no subsystems; reactions are grouped by the subsystem or pathway that their identifiers have in BiGG, VMH, KEGG or MetaCyc, so a group may be only a fragment of its pathway.

1. ALAS
   Glycine + H+ + Succinyl-CoA ⇌ 5-Amino-4-oxopentanoate + CO2 + Coenzyme A  (cytosol)

2. CHOLD3
   Choline + Nicotinamide adenine dinucleotide phosphate → Betaine aldehyde + H+ + Nicotinamide adenine dinucleotide phosphate - reduced  (cytosol)
   Genes: Psyr_2742

3. Betaine-aldehyde dehydrogenase, EC 1.2.1.8
   Betaine aldehyde + H2O + Nicotinamide adenine dinucleotide → Glycine betaine + 2 H+ + Nicotinamide adenine dinucleotide - reduced  (cytosol)
   Genes: Psyr_3402 or Psyr_3524 or Psyr_4733
   Rhea 15305, 15306; KEGG R02565; MetaNetX MNXR96237

4. DABAAT, EC 2.6.1.76
   L-2,4-Diaminobutanoate + 2-Oxoglutarate + H+ → L-Aspartate 4-semialdehyde + L-Glutamate  (cytosol)
   Genes: Psyr_2583
   Rhea 11160, 11161; KEGG R06977; MetaNetX MNXR97074

5. Serine racemase, EC 5.1.1.10, 5.1.1.18
   L-Serine ⇌ D-Serine  (cytosol)
   Genes: Psyr_3398
   Rhea 10980, 10981; KEGG R00589; MetaNetX MNXR104348

Genes: Psyr_3402, Psyr_3524, Psyr_4733, Psyr_2742, Psyr_2583, Psyr_3398

Subsystem: Glycine, serine and threonine metabolism